Reactions with no subsystem in Escherichia coli RN587 1
Subsystem of AGORA2 Escherichia coli RN587 1, a genome-scale metabolic model of Escherichia coli RN587 1, version 2.01. It holds 38 reactions and 13 genes.

reaction | equation | compartment | EC | gene rule | PMID
ATPS4pp: ATP synthase (four protons for one ATP), periplasmatic | ADP [cytosol] + 4 H+ [periplasm] + phosphate [cytosol] -> ATP [cytosol] + H2O [cytosol] + 3 H+ [cytosol] | several | - | - | -
CYTBDpp: cytochrome oxidase bd (ubiquinol-8: 2 protons), periplasmatic | 2 H+ [cytosol] + 0.5 O2 [cytosol] + Ubiquinol-8 [cytosol] -> H2O [cytosol] + 2 H+ [periplasm] + Ubiquinone-8 [cytosol] | several | - | - | -
FDH2pp: formate dehydrogenase (quinone-8: 2 protons), periplasmatic | Formate [cytosol] + 3 H+ [cytosol] + Ubiquinone-8 [cytosol] -> CO2 [cytosol] + 2 H+ [periplasm] + Ubiquinol-8 [cytosol] | several | - | - | -
FDMO: FMNH2-dependent monooxygenase | Reduced FMN + Isethionic acid + O2 -> FMN + glycolaldehyde + H2O + H+ + Sulfite | cytosol | 1.14.14.5 | ECRN5871_RS18635 | -
FDMO2: FMNH2-dependent monooxygenase (methanesulfonate) | Reduced FMN + methanesulfonate + O2 -> formaldehyde + FMN + H2O + H+ + Sulfite | cytosol | 1.14.14.34, 1.14.14.5, 1.14.14. | ECRN5871_RS18635 | -
FDMO3: FMNH2-dependent monooxygenase (ethanesulfonate) | ethanesulfonate + Reduced FMN + O2 -> Acetaldehyde + FMN + H2O + H+ + Sulfite | cytosol | - | ECRN5871_RS18635 | -
FDMO4: FMNH2-dependent monooxygenase (butanesulfonate) | butanesulfonate + Reduced FMN + O2 -> Butanal + FMN + H2O + H+ + Sulfite | cytosol | 1.14.14.5 | ECRN5871_RS18635 | -
FDMO5: FMN-dependent monooxygenase (hexanesulfonate) | Reduced FMN + hexanesulfonate + O2 -> FMN + H2O + H+ + hexanal + Sulfite | cytosol | - | ECRN5871_RS18635 | -
FDMO6: FMNH2-dependent monooxygenase (sulfoacetate) | Reduced FMN + O2 + sulfoacetate -> FMN + glyoxylate + H2O + H+ + Sulfite | cytosol | - | ECRN5871_RS18635 | -
FRDO: frdo | Reduced ferredoxin + NADP+ -> Oxidized ferredoxin + H+ + NADPH | cytosol | 1.18.1.2 | ECRN5871_RS14040 | -
HYD4: hydrogen:ferredoxin oxidoreductase | Reduced ferredoxin -> Oxidized ferredoxin + Hydrogen | cytosol | 1.12.7.2 | - | -
HYD1pp: hydrogenase (ubiquinone-8: 2 protons), periplasmatic | Hydrogen [cytosol] + 2 H+ [cytosol] + Ubiquinone-8 [cytosol] -> 2 H+ [periplasm] + Ubiquinol-8 [cytosol] | several | - | - | -
HYD2pp: Hydrogenase (menaquinone8: 2 protons), periplasmatic | Hydrogen [cytosol] + 2 H+ [cytosol] + Menaquinone 8 [cytosol] -> 2 H+ [periplasm] + Menaquinol 8 [cytosol] | several | - | - | -
CYOmqpp: Cytochrome oxidase, proton pump (Menaquinol), periplasmatic | 4 H+ [cytosol] + Menaquinol 8 [cytosol] + 0.5 O2 [cytosol] -> H2O [cytosol] + 4 H+ [periplasm] + Menaquinone 8 [cytosol] | several | - | - | -
NADH10: NADH dehydrogenase (menaquinone-8 & 0 protons) | H+ + Menaquinone 8 + NADH -> Menaquinol 8 + NAD+ | cytosol | 1.6.5.3 | ECRN5871_RS17660 | -
CYTBD2pp: cytochrome oxidase bd (menaquinol-8: 2 protons), periplasmatic | 2 H+ [cytosol] + Menaquinol 8 [cytosol] + 0.5 O2 [cytosol] -> H2O [cytosol] + 2 H+ [periplasm] + Menaquinone 8 [cytosol] | several | - | - | -
bio1 | 0.0079397 10-Formyltetrahydrofolate + 0.0079397 2-Demethylmenaquinone 8 + 0.0079397 5-Methyltetrahydrofolate + 0.0079397 acyl carrier protein + 0.0018061 Peptidoglycan polymer (n subunits) + 0.0079397 Adenosylcobalamin + 0.26756 L-alanine + 0.0079397 S-Adenosyl-L-methionine + 0.1934 L-arginine + 0.14833 L-asparagine + 0.14833 L-aspartate + 41.2914 ATP + 0.0079397 calcium(2+) + 0.0079397 Chloride + 0.0085871 cardiolipin (tetraoctadecanoyl, n-C18:0) + 0.0085871 cardiolipin (14-methyl-hexadecanoyl, anteiso-C17) + 0.0085871 cardiolipin (15-methyl-hexadecanoyl, iso-C17) + 0.0079397 CoA + 0.0079397 Co2+ + 0.025039 core oligosaccharide lipid A + 0.026124 CTP + 0.0079397 Cu2+ + 0.056954 L-cysteine + 0.013275 dATP + 0.013598 dCTP + 0.013598 dGTP + DNA replication + 0.013275 dTTP + 0.0079397 FAD + 0.0079397 Fe2+ + 0.0079397 Fe3+ + 0.261 L-glutamine + 0.261 L-glutamate + 0.40933 Glycine + 0.0079397 Reduced glutathione + 0.042403 GTP + 41.257 H+ + 0.081948 L-histidine + 0.27043 L-isoleucine + 0.0079397 potassium + 0.02504 KDO(2)-lipid IV(A) with laurate + 0.34746 L-leucine + 0.3237 L-lysine + 0.1135 L-methionine + 0.0079397 magnesium + 0.0079397 Mn2+ + 0.0079397 Menaquinone 8 + 0.0079397 NAD+ + 0.0079397 NADP+ + 0.0085871 phosphatidylethanolamine (dioctadecanoyl, n-C18:0) + 0.0085871 Phosphatidylethanolamine (14-methyl-hexadecanoyl, anteiso-C17) + 0.0085871 Phosphatidylethanolamine (15-methyl-hexadecanoyl, iso-C17) + 0.0085871 Phosphatidylglycerol (dioctadecanoyl, n-C18:0) + 0.0085871 Phosphatidylglycerol (14-methyl-hexadecanoyl, anteiso-C17) + 0.0085871 Phosphatidylglycerol (15-methyl-hexadecanoyl, iso-C17) + 0.17619 L-phenylalanine + 0.0079397 Protoheme + 0.16103 L-proline + Protein biosynthesis + 0.0079397 Putrescine + 0.0079397 Pyridoxal 5-phosphate + 0.0079397 Ubiquinone-8 + 0.0079397 Riboflavin + RNA transcription + 0.21675 L-serine + 0.0079397 Siroheme + 0.0079397 sulfate + 0.0079397 Spermidine + 0.0079397 5,6,7,8-Tetrahydrofolate + 0.0079397 Thiamine diphosphate + 0.18684 L-threonine + 0.054496 L-tryptophan + 0.11104 L-tyrosine + 0.0018061 Undecaprenyl diphosphate + 0.028225 UTP + 0.30772 L-valine + 0.0079397 Zinc -> 0.0072242 Peptidoglycan polymer (n-1 subunits) + 41.257 ADP + 0.0079397 apoprotein + Produced biomass + 0.0079397 Cobinamide + 0.0079397 5,6-Dimethylbenzimidazole + 45.354 H2O + 41.2491 phosphate + 0.18489 Diphosphate | cytosol | - | - | -
DMSOR1: Dimethyl sulfoxide reductase (Menaquinol 8) | Dimethyl sulfoxide + Menaquinol 8 -> Dimethyl sulfide + H2O + Menaquinone 8 | cytosol | 1.8.5.3 | ECRN5871_RS18825 and ECRN5871_RS18815 and ECRN5871_RS18820 | -
DMSORmqpp: Dimethyl sulfoxide reductase (Menaquinol), periplasmatic | Dimethyl sulfoxide [periplasm] + Menaquinol 8 [cytosol] -> Dimethyl sulfide [periplasm] + H2O [periplasm] + Menaquinone 8 [cytosol] | several | - | - | -
NO2rPmqpp: Ammonia-forming cytochrome c nitrite reductase, periplasmic (Menaquinol), periplasmatic | 2 H+ [periplasm] + 3 Menaquinol 8 [cytosol] + Nitrite [periplasm] -> 2 H2O [periplasm] + 3 Menaquinone 8 [cytosol] + Ammonium [periplasm] | several | - | - | -
NO3R2pp: Nitrate reductase (Menaquinol-8), periplasmatic | 2 H+ [cytosol] + Menaquinol 8 [cytosol] + Nitrate [cytosol] -> H2O [cytosol] + 2 H+ [periplasm] + Menaquinone 8 [cytosol] + Nitrite [cytosol] | several | - | - | -
NTRIR2x: nitrite Reductase (NADH) | 5 H+ + 3 NADH + Nitrite -> 2 H2O + 3 NAD+ + Ammonium | cytosol | 1.7.1.15 | 670899.3.2594_50.peg | -
NTRIR2y: Nitrite reductase (NADP) | 5 H+ + 3 NADPH + Nitrite -> 2 H2O + 3 NADP+ + Ammonium | cytosol | 1.7.1.4 | 670899.3.2594_50.peg | -
NTRIR5: Cytochrome c nitrite reductase | 6 Ferricytochrome c + 2 H2O + Ammonium <-> 6 Ferrocytochrome C + 8 H+ + Nitrite | cytosol | 1.7.2.2 | ECRN5871_RS14865 or ECRN5871_RS27125 | -
NO3rPmqpp: Respiratory nitrate reductase, periplasmic (Menaquinol), periplasmatic | Menaquinol 8 [cytosol] + Nitrate [periplasm] -> H2O [periplasm] + Menaquinone 8 [cytosol] + Nitrite [periplasm] | several | - | - | -
NO2rPuqpp: Ammonia-forming cytochrome c nitrite reductase, periplasmic (Ubiquinol), periplasmatic | 2 H+ [periplasm] + Nitrite [periplasm] + 3 Ubiquinol-8 [cytosol] -> 2 H2O [periplasm] + Ammonium [periplasm] + 3 Ubiquinone-8 [cytosol] | several | - | - | -
TMAOR1: Trimethylamine N-oxide reductase (menaquinol 8) | H+ + Menaquinol 8 + Trimethylamine N-oxide -> H2O + Menaquinone 8 + trimethylamine | cytosol | 1.6.6.9 | ECRN5871_RS18825 and ECRN5871_RS18815 and ECRN5871_RS18820 | -
TMAOR1epp: Trimethylamine N-oxide reductase menaquinol 8 (extracellular) irreversible, periplasmatic | H+ [periplasm] + Menaquinol 8 [cytosol] + Trimethylamine N-oxide [periplasm] -> H2O [periplasm] + Menaquinone 8 [cytosol] + trimethylamine [periplasm] | several | - | - | -
TMAOR2epp: Trimethylamine N-oxide reductase demethylmenaquinol 8 (extracellular), periplasmatic | 2-Demethylmenaquinol 8 [cytosol] + H+ [periplasm] + Trimethylamine N-oxide [periplasm] <-> 2-Demethylmenaquinone 8 [cytosol] + H2O [periplasm] + trimethylamine [periplasm] | several | - | - | -
HYD3: Hydrogenase (Demethylmenaquinone-8: 2 protons) | 2-Demethylmenaquinone 8 + Hydrogen -> 2-Demethylmenaquinol 8 | cytosol | 1.12.99.6 | (ECRN5871_RS09600 or ECRN5871_RS18270) and (ECRN5871_RS18275 or ECRN5871_RS09615) | -
DMSOR2: Dimethyl sulfoxide reductase (Demethylmenaquinol 8) | 2-Demethylmenaquinol 8 + Dimethyl sulfoxide -> 2-Demethylmenaquinone 8 + Dimethyl sulfide + H2O | cytosol | 1.8.5.3 | ECRN5871_RS18815 and ECRN5871_RS18825 and ECRN5871_RS18820 | -
NADH9: NADH dehydrogenase (demethylmenaquinone-8 & 0 protons) | 2-Demethylmenaquinone 8 + H+ + NADH -> 2-Demethylmenaquinol 8 + NAD+ | cytosol | 1.6.5.3 | ECRN5871_RS17660 | -
DMSORdmqpp: Dimethyl sulfoxide reductase (2-demethylmenaquinone), periplasmatic | 2-Demethylmenaquinol 8 [cytosol] + Dimethyl sulfoxide [periplasm] -> 2-Demethylmenaquinone 8 [cytosol] + Dimethyl sulfide [periplasm] + H2O [periplasm] | several | - | - | -
TMAOR2: Trimethylamine N-oxide reductase (demethylmenaquinol 8) | 2-Demethylmenaquinol 8 + H+ + Trimethylamine N-oxide -> 2-Demethylmenaquinone 8 + H2O + trimethylamine | cytosol | 1.6.6.9 | ECRN5871_RS18820 and ECRN5871_RS18825 and ECRN5871_RS18815 | -
NADH5: NADH dehydrogenase (ubiquinone-8 ) | H+ + NADH + Ubiquinone-8 -> NAD+ + Ubiquinol-8 | cytosol | 1.6.5.3 | ECRN5871_RS17660 | -
NADH6pp: NADH dehydrogenase (ubiquinone-8 & 3.5 protons), periplasmatic | 4.5 H+ [cytosol] + NADH [cytosol] + Ubiquinone-8 [cytosol] -> 3.5 H+ [periplasm] + NAD+ [cytosol] + Ubiquinol-8 [cytosol] | several | - | - | -
NO3R1pp: Nitrate reductase (Ubiquinol-8), periplasmatic | 2 H+ [cytosol] + Nitrate [cytosol] + Ubiquinol-8 [cytosol] -> H2O [cytosol] + 2 H+ [periplasm] + Nitrite [cytosol] + Ubiquinone-8 [cytosol] | several | - | - | -
NO3rPuqpp: Respiratory nitrate reductase, periplasmic (Ubiquinol), periplasmatic | Nitrate [periplasm] + Ubiquinol-8 [cytosol] -> H2O [periplasm] + Nitrite [periplasm] + Ubiquinone-8 [cytosol] | several | - | - | -